Exchange and demand reactions in Gardnerella greenwoodii 101
Subsystem of 904144.3 (emmamglass/Gardnerella_Pangenome), a genome-scale metabolic model of Gardnerella greenwoodii 101. It holds 47 reactions.

Boundary reactions, extracellular, both ways: Squalene 2,3-oxide; fe3; 3MOP; TPP; Mg; 4MOP; K+; Co3+; Cl-; Dethiobiotin; L-Histidine; Manganese(IV) oxide; Ca2+; Tetrathionate; FADH2; Na+; L-met-L-ala; H+; O2; Ubiquinol-8; methymenaquinol 7; Phosphate; L-Alanine; L-Arginine; L-Asparagine; L-Aspartate; L-Cysteine; L-Glutamine; L-Glutamate; Glycine; L-Isoleucine; L-Leucine; L-Lysine; L-Methionine; L-Phenylalanine; L-Proline; L-Serine; L-Threonine; L-Tryptophan; L-Tyrosine; L-Valine; D-Glucose; Co2+; Mn2+; Fe2+; Sulfite.

Boundary reactions, cytosol, leaves the system: Biomass.